Exchange and demand reactions in Bradyrhizobium elkanii WSM2783
Subsystem of EMBL GEMs Bradyrhizobium elkanii WSM2783, a genome-scale metabolic model of Bradyrhizobium elkanii WSM2783. It holds 197 reactions.

Boundary reactions, extracellular space, both ways: D-Glucose; H2O; H+; 3,4-Dihydroxybenzoate; L-Leucine; 3 Hydroxyphenylacetic acid; 3-Oxoadipate; 4-Hydroxybenzoate; L-Alanine; Chloride; Dextrin; L-Arabinose; Acetoacetate; Acetaldehyde; Acetate; Phosphate; Adenosine; Inosine; Ammonium; Acetamide; Agmatine; 2-Oxoglutarate; L-Malate; L-Cysteine; D-Alanine; Glycine; L-Threonine; L-Arginine; AMP; Cys-Gly; Maltose; Fe3+; L-Lysine; Ornithine; L-Aspartate; Arsenite; Arsenate; Potassium; L-Proline; Methanol; Butanol; Butanesulfonate; Butanesulfonate; Butyrate (n-C4:0); Benzaldehyde; Benzoate; Calcium; Choline sulfate; Citrate; Magnesium; Mn2+; Co2+; Zinc; Succinate; Formate; Oxalate; CMP; CO2; Cytosine; Cu2+; Cyanate; O2; L-Glutamate; Cytidine; Deoxyadenosine; DAMP; Decanoate (n-C10:0); DCMP; Deoxycytidine; 2-Dehydro-3-deoxy-D-gluconate; DGMP; Deoxyguanosine; D-Lactate; Dimethyl sulfide; Dimethyl sulfoxide; Deoxyribose; DTMP; D-Galacturonate; Ethanesulfonate; Ethanesulfonate; Ethanol; H2; Fe2+; Enterochelin; Ferulate; D-Fructose; Fumarate; Sn-Glycero-3-phosphocholine; Sn-Glycero-3-phospho-1-inositol; Glycerophosphoserine; D-Galactonate; D Galactarate; D-Galactarate; Reduced glutathione; D-Gluconate; D-Glucarate; D-Glucuronate; Glycerol 3-phosphate; Glycine betaine; Glycerol 2-phosphate; Glycolate; Glycerol; 4-Amino-4-deoxy-L-arabinose modified core oligosaccharide lipid A (G. metallireducens, variant 1); GMP; Guanosine; Oxidized glutathione; Hydrogen peroxide; Guanine; Hydrogen sulfide; 3-hydroxycinnamic acid; Hexanesulfonate; L-Histidine; 4-Hydroxyphenylacetate; 3-(3-hydroxy-phenyl)propionate; Hypoxanthine; Taurine; Isobutyrate; Isocitrate; L-Isoleucine; IMP; Myo-Inositol; Isethionic acid; Isethionate; KDO(2)-lipid IV(A); KDO(2)-lipid (A); L-Lactate; Laminaribiose; Laminarin (n=30 repeat units, beta -1,3 glc); D-Malate; Maltoheptaose; D-Mannose; Two linked disacharide pentapeptide murein units (uncrosslinked, middle of chain); Two disacharide linked murein units, pentapeptide crosslinked tetrapeptide (A2pm->D-ala) (middle of chain); Three disacharide linked murein units (pentapeptide crosslinked tetrapeptide (A2pm->D-ala) tetrapeptide corsslinked tetrapeptide (A2pm->D-ala)) (middle of chain); Two disacharide linked murein units, tetrapeptide corsslinked tetrapeptide (A2pm->D-ala) (middle of chain); Three disacharide linked murein units (tetrapeptide crosslinked tetrapeptide (A2pm->D-ala) & tetrapeptide corsslinked tetrapeptide (A2pm->D-ala)) (middle of chain); Two linked disacharide pentapeptide and tetrapeptide murein units (uncrosslinked, middle of chain); Two linked disacharide tetrapeptide murein units (uncrosslinked, middle of chain); Two linked disacharide tetrapeptide and tripeptide murein units (uncrosslinked, middle of chain); Two linked disacharide pentapeptide and tripeptide murein units (uncrosslinked, middle of chain); L-Methionine; Molybdate; Methanesulfonate; Nitrous oxide; NMN; Nitrite; UMP; N Ribosylnicotinamide C11H15N2O5; Nitrate; Nitric oxide.
Boundary reactions, extracellular space, both ways: Uridine; Oxaloacetate; Undecaprenyl diphosphate galactose-rhamnose-mannose-abequose-acetyl; Octanoate (n-C8:0); Orotate; Phenylacetic acid; Phthiocerol dimycocerosate A (Mtb); Propionate (n-C3:0); Phenylpropanoate; L-Prolinylglycine; Putrescine; Pyruvate; Quinate; Sulfate; L-Valine; Ribitol; Spermidine; D-Ribose; Salmochelin-S4-Fe-III; Salmochelin-S4; Shikimate; Sulfite; Sulfur; Sulfoacetate; Sulfoacetate; Trans 4 Hydroxycinnamate; D-tartrate; L-tartrate; Thymidine; Toluene; Trehalose; Thiosulfate; Vanillin; Vanillate; Xanthosine 5'-phosphate; Xanthosine; Xylan (12 backbone units, 3 glcur side chain); Xylan (4 backbone units, 1 glcur side chain); Xylan (8 backbone units, 2 glcur side chain); D-Xylose.
Boundary reactions, cytosol, leaves the system: 2-Octaprenyl-6-hydroxyphenol; 4-Hydroxy-benzyl alcohol; 5'-deoxyribose; Bis-molybdopterin guanine dinucleotide; Heme O; Lipoate (protein bound); Siroheme.